Citrate cycle (TCA cycle) in Pseudomonas syringae pv. tomato str. DC3000
Subsystem of KBase model GCF_000007805.1, a genome-scale metabolic model of Pseudomonas syringae pv. tomato str. DC3000. It holds 10 reactions and 11 genes.
The model file names no subsystems; reactions are grouped by the subsystem or pathway that their identifiers have in BiGG, VMH, KEGG or MetaCyc, so a group may be only a fragment of its pathway.

1. Succinate:CoA ligase (ADP-forming) (rxn00285_c0), EC 6.2.1.5
   ATP + CoA + Succinate <-> ADP + Phosphate + Succinyl-CoA  (cytosol)
   Genes: sucC and sucD

2. succinyl-CoA:enzyme N6-(dihydrolipoyl)lysine S-succinyltransferase (rxn01872_c0), EC 2.3.1.61
   Succinyl-CoA + Dihydrolipoamide <-> CoA + S-Succinyldihydrolipoamide  (cytosol)
   Genes: odhB

3. 3-Carboxy-1-hydroxypropyl-ThPP:lipoamde (rxn02376_c0), EC 1.2.4.2
   Lipoamide + 3-Carboxy-1-hydroxypropyl-ThPP <-> TPP + S-Succinyldihydrolipoamide  (cytosol)
   Genes: PSPTO_RS11425

4. 2-Oxoglutarate:Thiamin diphosphate 2-oxidoreductase(decarboxylating (rxn00441_c0), EC 1.2.4.2
   2-Oxoglutarate + TPP + H+ -> CO2 + 3-Carboxy-1-hydroxypropyl-ThPP  (cytosol)
   Genes: PSPTO_RS11425

5. (S)-malate hydro-lyase (fumarate-forming) (rxn00799_c0), EC 4.2.1.2
   L-Malate <-> H2O + Fumarate  (cytosol)
   Genes: PSPTO_RS22490 or (PSPTO_RS09030 and PSPTO_RS23105)

6. Isocitrate:NADP+ oxidoreductase (decarboxylating) (rxn01387_c0), EC 1.1.1.42
   NADP + Isocitrate <-> NADPH + H+ + Oxalosuccinate  (cytosol)
   Genes: PSPTO_RS17350

7. oxalosuccinate carboxy-lyase (2-oxoglutarate-forming) (rxn00199_c0), EC 1.1.1.42, 4.1.1.-
   H+ + Oxalosuccinate -> CO2 + 2-Oxoglutarate  (cytosol)
   Genes: PSPTO_RS17350

8. isocitrate hydro-lyase (cis-aconitate-forming) (rxn01388_c0), EC 4.2.1.3
   Isocitrate <-> H2O + cis-Aconitate  (cytosol)
   Genes: acnB or (acnB and acnA)

9. citrate hydro-lyase (cis-aconitate-forming) (rxn00974_c0), EC 4.2.1.3, 4.2.1.4
   Citrate <-> H2O + cis-Aconitate  (cytosol)
   Genes: acnB or (acnB and acnA)

10. acetyl-CoA:oxaloacetate C-acetyltransferase (thioester-hydrolysing) (rxn00256_c0), EC 2.3.3.1, 2.3.3.16, 2.3.3.3
   H2O + Acetyl-CoA + Oxaloacetate -> CoA + H+ + Citrate  (cytosol)
   Genes: gltA